beta-Alanine metabolism in Arcobacter nitrofigilis (strain ATCC 33309 / DSM 7299 / LMG 7604 / NCTC 12251 / CI)
Subsystem of Path2Models BMID000000140561, a genome-scale metabolic model of Arcobacter nitrofigilis (strain ATCC 33309 / DSM 7299 / LMG 7604 / NCTC 12251 / CI). It holds 6 reactions and 6 genes.
The model assigns no subsystems; reactions are grouped by the KEGG pathway of their KEGG reaction, so a group may be only a fragment of its pathway. Arrows are two-way because the pipeline did not curate directions.

- H2O + 4-ammoniobutanal + NAD(+) ⇌ 2 H(+) + NADH(2-) + 4-aminobutanoate in the intracellular. 4-aminobutanal:NAD+ 1-oxidoreductase (EC 1.2.1.-, 1.2.1.19, 1.2.1.3), encoded by Arnit_0877 or Arnit_2776. KEGG R02549.
- H2O + 3-ammoniopropanal + NAD(+) ⇌ 2 H(+) + NADH(2-) + beta-alanine zwitterion in the intracellular. 3-aminopropanal:NAD+ oxidoreductase (EC 1.2.1.-, 1.2.1.19, 1.2.1.3, 1.2.1.5, 1.2.1.8), encoded by Arnit_0877 or Arnit_2776. KEGG R00904.
- H(+) + diphosphate(3-) + AMP + (R)-pantothenate ⇌ beta-alanine zwitterion + ATP + (R)-pantoate in the intracellular. (R)-Pantoate:beta-alanine ligase (AMP-forming) (EC 6.3.2.1), encoded by Arnit_2866. KEGG R02473.
- H(+) + L-aspartate(1-) ⇌ CO(2) + beta-alanine zwitterion in the intracellular. L-aspartate 1-carboxy-lyase (beta-alanine-forming) (EC 4.1.1.11, 4.1.1.15), encoded by Arnit_0694. KEGG R00489.
- H(+) + 5'-S-methyl-5'-thioadenosine + spermine(4+) ⇌ spermidine(3+) + S-adenosylmethioninaminium in the intracellular. S-adenosylmethioninamine:spermidine 3-aminopropyltransferase (EC 2.5.1.16, 2.5.1.22), encoded by Arnit_0227. KEGG R02869.
- H2O + acryloyl-CoA(4-) ⇌ 3-hydroxypropanoyl-CoA(4-) in the intracellular. 3-Hydroxypropionyl-CoA hydro-lyase (EC 4.2.1.116, 4.2.1.17), encoded by Arnit_1347. KEGG R03045.

Genes: Arnit_0877, Arnit_2776, Arnit_0227, Arnit_1347, Arnit_2866, Arnit_0694